Amino sugar and nucleotide sugar metabolism - Acinetobacter sp. TTH0-4
KEGG pathway att00520
Organism: Acinetobacter sp. TTH0-4 (Prokaryotes > Bacteria > other Gammaproteobacteria > Acinetobacter)
Genes are placed on KEGG's reference pathway by orthology. The organism may not use every step.
Only part of this genome's gene assignments is listed here.
Class: Metabolism > Glycan biosynthesis and metabolism

## UDP-MurNAc biosynthesis, Fru-6P => UDP-MurNAc (module M00995, complete in this genome)
(1) D-Fructose 6-phosphate => D-Glucosamine 6-phosphate. L-Glutamine + D-Fructose 6-phosphate <=> L-Glutamate + D-Glucosamine 6-phosphate (R00768, EC 2.6.1.16). Catalysed by glutamine---fructose-6-phosphate transaminase (isomerizing): AMQ28_07670.
(2) D-Glucosamine 6-phosphate <=> alpha-D-Glucosamine 1-phosphate. alpha-D-Glucosamine 1-phosphate <=> D-Glucosamine 6-phosphate (R02060, EC 5.4.2.10). Catalysed by phosphoglucosamine mutase: glmM (AMQ28_08680).
(3) alpha-D-Glucosamine 1-phosphate => N-Acetyl-alpha-D-glucosamine 1-phosphate. Acetyl-CoA + alpha-D-Glucosamine 1-phosphate <=> CoA + N-Acetyl-alpha-D-glucosamine 1-phosphate (R05332, EC 2.3.1.157). Catalysed by bifunctional UDP-N-acetylglucosamine pyrophosphorylase / glucosamine-1-phosphate N-acetyltransferase: glmU (AMQ28_07665).
(4) N-Acetyl-alpha-D-glucosamine 1-phosphate => UDP-N-acetyl-alpha-D-glucosamine. UTP + N-Acetyl-alpha-D-glucosamine 1-phosphate <=> Diphosphate + UDP-N-acetyl-alpha-D-glucosamine (R00416, EC 2.7.7.23). Catalysed by bifunctional UDP-N-acetylglucosamine pyrophosphorylase / glucosamine-1-phosphate N-acetyltransferase: glmU.
(5) UDP-N-acetyl-alpha-D-glucosamine => UDP-N-acetyl-3-(1-carboxyvinyl)-D-glucosamine. Phosphoenolpyruvate + UDP-N-acetyl-alpha-D-glucosamine <=> UDP-N-acetyl-3-(1-carboxyvinyl)-D-glucosamine + Orthophosphate (R00660, EC 2.5.1.7). Catalysed by UDP-N-acetylglucosamine 1-carboxyvinyltransferase: AMQ28_05145.
(6) UDP-N-acetyl-3-(1-carboxyvinyl)-D-glucosamine => UDP-N-acetylmuramate. UDP-N-acetylmuramate + NAD+ <=> UDP-N-acetyl-3-(1-carboxyvinyl)-D-glucosamine + NADH + H+ (R03191, EC 1.3.1.98). Catalysed by UDP-N-acetylmuramate dehydrogenase: AMQ28_01470. Alternatively: UDP-N-acetylmuramate + NADP+ <=> UDP-N-acetyl-3-(1-carboxyvinyl)-D-glucosamine + NADPH + H+ (R03192, EC 1.3.1.98). Catalysed by UDP-N-acetylmuramate dehydrogenase: AMQ28_01470.

## UDP-MurNAc biosynthesis, anhMurNAc => UDP-MurNAc (module M00996, complete in this genome)
(1) 1,6-Anhydro-N-acetyl-beta-muramate => N-Acetylmuramic acid 6-phosphate. ATP + 1,6-Anhydro-N-acetyl-beta-muramate + H2O <=> ADP + N-Acetylmuramic acid 6-phosphate (R12755, EC 2.7.1.170). Catalysed by anhydro-N-acetylmuramic acid kinase: AMQ28_08190.
(2) N-Acetylmuramic acid 6-phosphate => N-Acetylmuramate. N-Acetylmuramic acid 6-phosphate + H2O <=> N-Acetylmuramate + Orthophosphate (R11785, EC 3.1.3.105). Catalysed by N-acetyl-D-muramate 6-phosphate phosphatase: AMQ28_08330.
(3) N-Acetylmuramate => N-Acetylmuramic acid alpha-1-phosphate. N-Acetylmuramate + ATP <=> N-Acetylmuramic acid alpha-1-phosphate + ADP (R11024, EC 2.7.1.221). Catalysed by N-acetylmuramate 1-kinase: AMQ28_01765.
(4) N-Acetylmuramic acid alpha-1-phosphate => UDP-N-acetylmuramate. N-Acetylmuramic acid alpha-1-phosphate + UTP <=> UDP-N-acetylmuramate + Diphosphate (R11025, EC 2.7.7.99). Catalysed by N-acetyl-alpha-D-muramate 1-phosphate uridylyltransferase: AMQ28_01760.

## UDP-Glc biosynthesis, Glc => UDP-Glc (module M00549, partly present)
(1) alpha-D-Glucose => alpha-D-Glucose 6-phosphate. Reaction R01786 or R02189.
(2) alpha-D-Glucose 6-phosphate <=> D-Glucose 1-phosphate. D-Glucose 1-phosphate <=> alpha-D-Glucose 6-phosphate (R00959, EC 5.4.2.2). Catalysed by phosphomannomutase / phosphoglucomutase: AMQ28_11525.
(3) D-Glucose 1-phosphate <=> UDP-glucose. UTP + D-Glucose 1-phosphate <=> Diphosphate + UDP-glucose (R00289, EC 2.7.7.9). Catalysed by UTP--glucose-1-phosphate uridylyltransferase: AMQ28_07695.

## Further reactions
- UDP-glucose => UDP-glucuronate. UDP-glucose + H2O + 2 NAD+ <=> UDP-glucuronate + 2 NADH + 2 H+ (R00286, EC 1.1.1.22). Catalysed by UDPglucose 6-dehydrogenase: AMQ28_07690.
- D-Mannose 6-phosphate <=> D-Mannose 1-phosphate (R01818, EC 5.4.2.8). Catalysed by phosphomannomutase: AMQ28_07675; phosphomannomutase / phosphoglucomutase: AMQ28_11525.
- UDP-glucose <=> UDP-alpha-D-galactose (R00291, EC 5.1.3.2). Catalysed by UDP-glucose 4-epimerase: AMQ28_00365, AMQ28_07680.
- N-Acetyl-D-glucosamine => N-Acetyl-alpha-D-glucosamine 1-phosphate. N-Acetyl-D-glucosamine + ATP <=> N-Acetyl-alpha-D-glucosamine 1-phosphate + ADP (R08968, EC 2.7.1.162, 2.7.1.-). Catalysed by N-acetylmuramate 1-kinase: AMQ28_01765.
- Chitobiose => N-Acetyl-D-glucosamine. Chitobiose + H2O <=> 2 N-Acetyl-D-glucosamine (R00022, EC 3.2.1.52). Catalysed by beta-N-acetylhexosaminidase: AMQ28_05460.
- alpha-D-Glucose 6-phosphate <=> beta-D-Fructose 6-phosphate (R02740, EC 5.3.1.9). Catalysed by glucose-6-phosphate isomerase: AMQ28_07685.
- alpha-D-Glucose 6-phosphate <=> D-Fructose 6-phosphate (R13199, EC 5.3.1.9). Catalysed by glucose-6-phosphate isomerase: AMQ28_07685.
- D-Glucose 1-phosphate => dTDP-glucose. dTTP + D-Glucose 1-phosphate <=> Diphosphate + dTDP-glucose (R02328, EC 2.7.7.24). Catalysed by glucose-1-phosphate thymidylyltransferase: AMQ28_10935.

## Modules complete in this genome
- UDP-GlcNAc biosynthesis, prokaryotes, Fru-6P => UDP-GlcNAc (M00909)
- UDP-MurNAc biosynthesis, Fru-6P => UDP-MurNAc (M00995)
- UDP-MurNAc biosynthesis, anhMurNAc => UDP-MurNAc (M00996)
